Path2Models BMID000000141326: Glyoxylate and dicarboxylate metabolism
Organism: Streptococcus pneumoniae (strain ATCC 700669 / Spain 23F-1)
16 reactions and 11 genes.
The model assigns no subsystems; reactions are grouped by the KEGG pathway of their KEGG reaction, so a group may be only a fragment of its pathway. Arrows are two-way because the pipeline did not curate directions.

reaction | equation | compartment | EC | gene rule | PMID
L-Glutamate:ammonia ligase (ADP-forming) | H(+) + L-glutamine zwitterion + ADP + phosphate <-> NH4(+) + ATP + L-glutamate | intracellular | 6.3.1.2 | SPN23F_04560 or MetaCyc_GJFJ_448_MONOMER | -
glycine synthase | glycine + (6S)-5,6,7,8-tetrahydrofolate + NAD(+) <-> NADH(2-) + CO(2) + NH4(+) + (6R)-5,10-methylenetetrahydrofolate | intracellular | 1.4.4.2, 1.8.1.4, 2.1.2.10 | MetaCyc_GJFJ_1035_MONOMER | -
Formate:NAD+ oxidoreductase | formate + NAD(+) <-> NADH(2-) + CO(2) | intracellular | 1.2.1.2 | - | -
(S)-malate:NAD+ oxidoreductase | H(+) + NADH(2-) + oxaloacetate <-> NAD(+) + (S)-malate | intracellular | 1.1.1.299, 1.1.1.37, 1.1.1.38 | MetaCyc_GJFJ_1081_MONOMER | -
(S)-Malate:CoA ligase (ADP-forming) | CoA + ATP + (S)-malate <-> (S)-malyl-CoA + ADP + phosphate | intracellular | 6.2.1.9 | - | -
(3S)-3-carboxy-3-hydroxypropanoyl-CoA glyoxylate-lyase (acetyl-CoA-forming) | acetyl-CoA(4-) + glyoxylate <-> (S)-malyl-CoA | intracellular | 4.1.3.24 | - | -
5,10-Methylenetetrahydrofolate:glycine hydroxymethyltransferase | (6R)-5,10-methylenetetrahydrofolate + H2O + glycine <-> L-serine + (6S)-5,6,7,8-tetrahydrofolate | intracellular | 2.1.2.1 | SPN23F_09470 or MetaCyc_GJFJ_926_MONOMER | -
L-Serine:glyoxylate aminotransferase | L-serine + glyoxylate <-> glycine + 3-hydroxypyruvate | intracellular | 2.6.1.45 | SPN23F_09470 | -
D-Glycerate:NADP+ 2-oxidoreductase | H(+) + 3-hydroxypyruvate + NADPH <-> D-glycerate + NADP(+) | intracellular | 1.1.1.79, 1.1.1.81, 1.1.1.92 | - | -
ATP:(R)-glycerate 3-phosphotransferase | H(+) + 3-phospho-D-glycerate + ADP <-> D-glycerate + ATP | intracellular | 2.7.1.31 | SPN23F_10470 or MetaCyc_GJFJ_1020_MONOMER | -
10-Formyltetrahydrofolate amidohydrolase | H2O + 10-formyltetrahydrofolate(2-) <-> H(+) + formate + (6S)-5,6,7,8-tetrahydrofolate | intracellular | 3.5.1.10 | - | -
4-hydroxy-2-oxoglutarate glyoxylate-lyase (pyruvate-forming) | pyruvate + glyoxylate <-> 4-hydroxy-2-oxoglutarate(2-) | intracellular | 4.1.1.3, 4.1.2.14, 4.1.3.16 | SPN23F_02910 or MetaCyc_GJFJ_291_MONOMER | -
2-Phosphoglycolate phosphohydrolase | H2O + 2-phosphonatoglycolate(3-) <-> glycolate + phosphate | intracellular | 3.1.3.18 | SPN23F_01170 | -
citrate hydro-lyase (cis-aconitate-forming) | H2O + cis-aconitate(3-) <-> citrate | intracellular | 4.2.1.3, 4.2.1.4 | - | -
acetyl-CoA:oxaloacetate C-acetyltransferase (thioester-hydrolysing) | H2O + acetyl-CoA(4-) + oxaloacetate <-> H(+) + CoA + citrate | intracellular | 2.3.3.1, 2.3.3.3, 4.1.3.7 | - | -
hydrogen-peroxide:hydrogen-peroxide oxidoreductase | 2 H2O + dioxygen <-> 2 hydrogen peroxide | intracellular | 1.11.1.21, 1.11.1.6 | - | -